AGORA2 Streptococcus infantis SK970: Nucleotide interconversion
Organism: Streptococcus infantis SK970
52 reactions and 31 genes.

- AMP + ATP <-> 2 ADP in the cytosol. Adenylate Kinase (EC 2.7.4.3), encoded by 1035189.4.1433_17.peg.
- AMP + dTTP <-> ADP + dTDP in the cytosol. adenylate kinase (dTTP), encoded by 1035189.4.1433_17.peg.
- AMP + triphosphate(5-) <-> ADP + Diphosphate in the cytosol. adenylate kinase (Inorganic triphosphate) (EC 2.7.4.3), encoded by WP_006154787.1 or HMPREF9954_RS09690.
- AMP + GTP <-> ADP + GDP in the cytosol. Adentylate Kinase (GTP) (EC 2.7.4.10, 2.7.4.4), encoded by 1035189.4.1433_17.peg.
- ATP -> 3,5-cyclic AMP(1-) + Diphosphate in the cytosol. Adenylate Cyclase (EC 4.6.1.1), encoded by (WP_006154366.1 or HMPREF9954_RS06715) or (HMPREF9954_RS06715 or WP_006154366.1).
- ADPribose + H2O -> AMP + 2 H+ + alpha-D-Ribose 5-phosphate in the cytosol. ADPribose Diphosphatase (EC 3.6.1.13), encoded by HMPREF9954_RS06930 or WP_006154401.1.
- H2O + adenosine 3,5-bismonophosphate(4-) -> AMP + phosphate in the cytosol. 3, 5-Bisphosphate Nucleotidase (EC 3.1.3.7, 3.1.3.97), no gene assigned.
- ATP + Ammonium + UTP -> ADP + CTP + 2 H+ + phosphate in the cytosol. CTP Synthase (NH3) (EC 6.3.4.2), encoded by HMPREF9954_RS09120.
- AMP + CTP <-> ADP + CDP in the cytosol. adenylate kinase (CTP), encoded by 1035189.4.1433_17.peg.
- ATP + CMP <-> ADP + CDP in the cytosol. Cytidylate Kinase (CMP) (EC 2.7.4.14, 2.7.4.25), encoded by HMPREF9954_RS04910 or WP_006153563.1.
- CDP + Reduced thioredoxin -> dCDP + H2O + Oxidized thioredoxin in the cytosol. Ribonucleoside-Diphosphate Reductase (CDP) (EC 1.17.4.1), encoded by HMPREF9954_RS07005 and HMPREF9954_RS09905 and HMPREF9954_RS07010.
- AMP + dCTP <-> ADP + dCDP in the cytosol. adenylate kinase (dCTP), encoded by 1035189.4.1433_17.peg.
- ATP + dCMP <-> ADP + dCDP in the cytosol. Cytidylate Kinase (dCMP) (EC 2.7.4.13, 2.7.4.14, 2.7.4.25), encoded by WP_006153563.1 or HMPREF9954_RS04910.
- CTP + Reduced thioredoxin -> dCTP + H2O + Oxidized thioredoxin in the cytosol. ribonucleoside-triphosphate reductase (CTP) (EC 1.17.4.2), encoded by HMPREF9954_RS09570.
- ATP + Cytidine -> ADP + CMP + H+ in the cytosol. ATPcytidine 5-Phosphotransferase (EC 2.7.1.213, 2.7.1.48), encoded by HMPREF9954_RS06985 or WP_006154270.1.
- Cytidine + GTP -> CMP + GDP + H+ in the cytosol. cytidine kinase (GTP) (EC 2.7.1.213, 2.7.1.48), encoded by HMPREF9954_RS06985 or WP_006154270.1.
- Cytidine + ITP(3-) -> CMP + H+ + IDP(3-) in the cytosol. ITPcytidine 5-phosphotransferase (EC 2.7.4.14), encoded by HMPREF9954_RS04910 or WP_006153563.1.
- Cytidine + UTP -> CMP + H+ + UDP in the cytosol. UTPcytidine 5-phosphotransferase (EC 2.7.1.48), encoded by HMPREF9954_RS06985 or WP_006154270.1.
- ATP + dGMP <-> ADP + dGDP in the cytosol. Deoxyguanylate Kinase (dGMP:ATP) (EC 2.7.4.12, 2.7.4.13, 2.7.4.8), encoded by (HMPREF9954_RS04410 or WP_006153965.1) or (HMPREF9954_RS04410 or WP_006153965.1).
- AMP + dGTP <-> ADP + dGDP in the cytosol. adenylate kinase (dGTP), encoded by 1035189.4.1433_17.peg.
- ATP + Deoxyuridine -> ADP + dUMP + H+ in the cytosol. Deoxyuridine Kinase (ATP:Deoxyuridine) (EC 2.7.1.145, 2.7.1.21), encoded by HMPREF9954_RS05885 or WP_006153805.1.
- dUMP + 5,10-Methylenetetrahydrofolate -> 7,8-Dihydrofolate + dTMP in the cytosol. Thymidylate Synthase (EC 2.1.1.45), encoded by 1035189.4.1047_20.peg.
- ATP + dTMP -> ADP + dTDP in the cytosol. DTMP Kinase (EC 2.7.4.12, 2.7.4.13, 2.7.4.9), encoded by HMPREF9954_RS07445 or WP_006154336.1.
- ATP + dUMP <-> ADP + dUDP in the cytosol. ATP:dUMP Phosphotransferase (EC 3.2.1.18), encoded by (WP_006153965.1 or HMPREF9954_RS04410) or WP_006154336.1.
- AMP + dUTP <-> ADP + dUDP in the cytosol. adenylate kinase (dUTP), encoded by 1035189.4.1433_17.peg.
- Deoxyuridine + phosphate <-> 2-Deoxy-D-ribose 1-phosphate + uracil in the cytosol. Deoxyuridine Phosphorylase (EC 2.4.2.1, 2.4.2.2, 2.4.2.3, 2.4.2.4), encoded by HMPREF9954_RS07635 or WP_006154133.1.
- H2O + Inosine -> Hypoxanthine + D-ribose in the cytosol. Inosine hydrolase (EC 3.2.2.8), encoded by WP_006153797.1.
- ATP + Nucleoside phosphate <-> ADP + Nucleoside diphosphate in the cytosol. ATP:nucleoside-phosphate phosphotransferase, encoded by HMPREF9954_RS04410 or WP_006153965.1.
- dAMP(2-) + H2O -> 2-deoxyadenosine + phosphate in the cytosol. 5-Nucleotidase (dAMP) (EC 3.1.3.5, 3.1.3.89), encoded by HMPREF9954_RS06375.
- AMP + H2O -> Adenosine + phosphate in the cytosol. 5-Nucleotidase (AMP) (EC 3.1.3.5), encoded by HMPREF9954_RS06375.
- Adenosine + phosphate <-> Adenine + alpha-D-Ribose 1-phosphate in the cytosol. Purine-Nucleoside Phosphorylase (Adenosine) (EC 2.4.2.1), encoded by HMPREF9954_RS07635 or WP_006154133.1.
- phosphate + xanthosine <-> alpha-D-Ribose 1-phosphate + Xanthine in the cytosol. Purine-Nucleoside Phosphorylase (Xanthosine) (EC 2.4.2.-, 2.4.2.1), encoded by HMPREF9954_RS07635 or WP_006154133.1.
- dGMP + H2O -> Deoxyguanosine + phosphate in the cytosol. 5-Nucleotidase (dGMP) (EC 3.1.3.5, 3.1.3.89), encoded by HMPREF9954_RS06375.
- ADP + Reduced thioredoxin -> dADP + H2O + Oxidized thioredoxin in the cytosol. Ribonucleoside-Diphosphate Reductase (ADP) (EC 1.17.4.1), encoded by HMPREF9954_RS09905 and HMPREF9954_RS07005 and HMPREF9954_RS07010.
- AMP + dATP <-> ADP + dADP in the cytosol. adenylate kinase (dATP), encoded by 1035189.4.1433_17.peg.
- dATP + GMP <-> dADP + GDP in the cytosol. guanylate kinase (GMPdATP) (EC 2.7.4.8), encoded by WP_006153965.1 or HMPREF9954_RS04410.
- ATP + dAMP(2-) <-> ADP + dADP in the cytosol. ATP:AMP Phosphotransferase Ec:2.7.4.11, encoded by WP_006154787.1 or HMPREF9954_RS09690.
- GDP + Reduced thioredoxin -> dGDP + H2O + Oxidized thioredoxin in the cytosol. Ribonucleoside-Diphosphate Reductase (GDP) (EC 1.17.4.1), encoded by HMPREF9954_RS07005 and HMPREF9954_RS09905 and HMPREF9954_RS07010.
- Reduced thioredoxin + UDP -> dUDP + H2O + Oxidized thioredoxin in the cytosol. Ribonucleoside-Diphosphate Reductase (UDP) (EC 1.17.4.1), encoded by HMPREF9954_RS07010 and HMPREF9954_RS07005 and HMPREF9954_RS09905.
- ATP + Reduced thioredoxin -> dATP + H2O + Oxidized thioredoxin in the cytosol. ribonucleoside-triphosphate reductase (ATP) (EC 1.17.4.2), encoded by HMPREF9954_RS09570.
- GTP + Reduced thioredoxin -> dGTP + H2O + Oxidized thioredoxin in the cytosol. ribonucleoside-triphosphate reductase (GTP) (EC 1.17.4.2), encoded by HMPREF9954_RS09570.
- Reduced thioredoxin + UTP -> dUTP + H2O + Oxidized thioredoxin in the cytosol. ribonucleoside-triphosphate reductase (UTP) (EC 1.17.4.2), encoded by HMPREF9954_RS09570.
- ATP + Thymidine -> ADP + dTMP + H+ in the cytosol. Thymidine Kinase (ATP:Thymidine) (EC 2.7.1.145, 2.7.1.21), encoded by HMPREF9954_RS05885 or WP_006153805.1.
- ATP + UMP <-> ADP + UDP in the cytosol. UMP Kinase (EC 2.7.4.14, 2.7.4.22, 2.7.4.4), encoded by (WP_006154787.1 or HMPREF9954_RS09690) or (WP_006153965.1 or HMPREF9954_RS04410).
- AMP + UTP <-> ADP + UDP in the cytosol. Uridine triphosphate:AMP phosphotransferase (EC 2.7.4.10), encoded by 1035189.4.1433_17.peg.
- L-aspartate + GTP + IMP -> N6-(1,2-Dicarboxyethyl)-AMP + GDP + 2 H+ + phosphate in the cytosol. Adenylosuccinate Synthase (EC 6.3.4.4), encoded by 1035189.4.1838.peg.
- ATP + GMP <-> ADP + GDP in the cytosol. Guanylate Kinase (GMP:ATP) (EC 2.7.4.8), encoded by (WP_006153965.1 or HMPREF9954_RS04410) or (HMPREF9954_RS04410 or WP_006153965.1).
- GMP + 2 H+ + NADPH -> IMP + NADP+ + Ammonium in the cytosol. GMP Reductase (EC 1.7.1.7), encoded by 1035189.4.775.peg.
- H2O + IMP + NAD+ -> H+ + NADH + Xanthosine 5-phosphate in the cytosol. IMP Dehydrogenase (EC 1.1.1.205), encoded by 1035189.4.146_19.peg.
- ATP + L-glutamine + H2O + Xanthosine 5-phosphate -> AMP + L-glutamate + GMP + 2 H+ + Diphosphate in the cytosol. GMP Synthase (EC 6.3.5.2), encoded by 1035189.4.1324_17.peg.
- GMP + H2O -> Guanosine + phosphate in the cytosol. 5-Nucleotidase (GMP) (EC 3.1.3.5), encoded by HMPREF9954_RS06375.
- H2O + Xanthosine 5-phosphate -> phosphate + xanthosine in the cytosol. 5-Nucleotidase (XMP) (EC 3.1.3.5), encoded by HMPREF9954_RS06375.

Genes: 1035189.4.1433_17.peg, WP_006154787.1, HMPREF9954_RS09690, WP_006154366.1, HMPREF9954_RS06715, HMPREF9954_RS06930, WP_006154401.1, 1035189.4.1838.peg, HMPREF9954_RS09120, HMPREF9954_RS06985, WP_006154270.1, HMPREF9954_RS04910, WP_006153563.1, HMPREF9954_RS04410, WP_006153965.1, HMPREF9954_RS07445, WP_006154336.1, HMPREF9954_RS05885, WP_006153805.1, HMPREF9954_RS07635, WP_006154133.1, 1035189.4.775.peg, 1035189.4.1324_17.peg, 1035189.4.146_19.peg, WP_006153797.1, HMPREF9954_RS06375, HMPREF9954_RS09905, HMPREF9954_RS07005, HMPREF9954_RS07010, HMPREF9954_RS09570, 1035189.4.1047_20.peg